A KEGG organism pathway
Organism: Brucella ceti TE28753-12 (Prokaryotes > Bacteria > Alphaproteobacteria > Brucella)
Derived from the reference map by orthology, which does not show that the pathway is active here.
Only part of this genome's gene assignments is listed here. (part 1 of 2)

## Reaction sequence 1
(1) beta-D-Glucose 6-phosphate <=> D-Glucono-1,5-lactone 6-phosphate. beta-D-Glucose 6-phosphate + NADP+ <=> D-Glucono-1,5-lactone 6-phosphate + NADPH + H+ (R02736, EC 1.1.1.363, 1.1.1.49). Catalysed by glucose-6-phosphate 1-dehydrogenase: V568_200579. Alternatively: beta-D-Glucose 6-phosphate + NAD+ <=> D-Glucono-1,5-lactone 6-phosphate + NADH + H+ (R10907, EC 1.1.1.363). Catalysed by glucose-6-phosphate 1-dehydrogenase: V568_200579.
(2) D-Glucono-1,5-lactone 6-phosphate <=> 6-Phospho-D-gluconate. D-Glucono-1,5-lactone 6-phosphate + H2O <=> 6-Phospho-D-gluconate (R02035, EC 3.1.1.31). Catalysed by 6-phosphogluconolactonase: V568_200578.
(3) 6-Phospho-D-gluconate <=> D-Ribulose 5-phosphate. 6-Phospho-D-gluconate + NADP+ <=> D-Ribulose 5-phosphate + CO2 + NADPH + H+ (R01528, EC 1.1.1.44). Catalysed by 6-phosphogluconate dehydrogenase: V568_201262. Alternatively: 6-Phospho-D-gluconate + NAD+ <=> D-Ribulose 5-phosphate + CO2 + NADH + H+ (R10221, EC 1.1.1.343). Catalysed by 6-phosphogluconate dehydrogenase: V568_201262.

## Reaction sequence 2
(1) beta-D-Glucose 6-phosphate <=> D-Glucono-1,5-lactone 6-phosphate. Reaction R02736 (V568_200579), as in step 1 of reaction sequence 1.
(2) D-Glucono-1,5-lactone 6-phosphate <=> 6-Phospho-D-gluconate. Reaction R02035 (V568_200578), as in step 2 of reaction sequence 1.
(3) 6-Phospho-D-gluconate <=> 2-Dehydro-3-deoxy-6-phospho-D-gluconate. 6-Phospho-D-gluconate <=> 2-Dehydro-3-deoxy-6-phospho-D-gluconate + H2O (R02036, EC 4.2.1.12). Catalysed by phosphogluconate dehydratase: edd (V568_200577).
(4) 2-Dehydro-3-deoxy-6-phospho-D-gluconate <=> D-Glyceraldehyde 3-phosphate + Pyruvate (R05605, EC 4.1.2.14). Catalysed by 2-dehydro-3-deoxyphosphogluconate aldolase / (4S)-4-hydroxy-2-oxoglutarate aldolase: V568_200009.

## Reaction sequence 3
(1) Sulfate <=> Adenylyl sulfate. ATP + Sulfate <=> Diphosphate + Adenylyl sulfate (R00529, EC 2.7.7.4). Catalysed by bifunctional enzyme CysN/CysC: V568_102001; sulfate adenylyltransferase subunit 2: V568_102002.
(2) Adenylyl sulfate <=> 3'-Phosphoadenylyl sulfate. ATP + Adenylyl sulfate <=> ADP + 3'-Phosphoadenylyl sulfate (R00509, EC 2.7.1.25). Catalysed by bifunctional enzyme CysN/CysC: V568_102001.
(3) 3'-Phosphoadenylyl sulfate <=> Sulfite. Thioredoxin + 3'-Phosphoadenylyl sulfate <=> Thioredoxin disulfide + Sulfite + Adenosine 3',5'-bisphosphate (R02021, EC 1.8.4.8). Catalysed by phosphoadenosine phosphosulfate reductase: V568_102012.
(4) Sulfite <=> Hydrogen sulfide. Hydrogen sulfide + 3 NADP+ + 3 H2O <=> Sulfite + 3 NADPH + 3 H+ (R00858, EC 1.8.1.2). Catalysed by sulfite reductase (NADPH) flavoprotein alpha-component: V568_201135; sulfite reductase (NADPH) hemoprotein beta-component: V568_102013.

## Reaction sequence 4 (genes listed for only part of it)
(1) beta-D-Glucose 6-phosphate <=> D-Glucono-1,5-lactone 6-phosphate. Reaction R02736 (V568_200579), as in step 1 of reaction sequence 1. Alternatively: Reaction R10907 (V568_200579), as in step 1 of reaction sequence 1.
(2) D-Glucono-1,5-lactone 6-phosphate <=> 6-Phospho-D-gluconate. Reaction R02035 (V568_200578), as in step 2 of reaction sequence 1.
(3) 6-Phospho-D-gluconate <=> D-Ribulose 5-phosphate. Reaction R01528 (V568_201262), as in step 3 of reaction sequence 1. Alternatively: Reaction R10221 (V568_201262), as in step 3 of reaction sequence 1.
(4) D-Ribulose 5-phosphate <=> D-Xylulose 5-phosphate (R01529, EC 5.1.3.1). Catalysed by ribulose-phosphate 3-epimerase: V568_101263.
(5) From the product of step 3: D-Ribulose 5-phosphate <=> D-Ribose 5-phosphate. D-Ribose 5-phosphate <=> D-Ribulose 5-phosphate (R01056, EC 5.3.1.6). Catalysed by ribose 5-phosphate isomerase A: V568_101091.
(6) D-Ribose 5-phosphate + D-Xylulose 5-phosphate <=> Sedoheptulose 7-phosphate + D-Glyceraldehyde 3-phosphate. Sedoheptulose 7-phosphate + D-Glyceraldehyde 3-phosphate <=> D-Ribose 5-phosphate + D-Xylulose 5-phosphate (R01641, EC 2.2.1.1). Catalysed by transketolase: tkt (V568_100335).
(7) Sedoheptulose 7-phosphate + D-Glyceraldehyde 3-phosphate <=> D-Erythrose 4-phosphate + D-Fructose 6-phosphate. Reaction R08575.
(8) D-Erythrose 4-phosphate + D-Xylulose 5-phosphate <=> D-Fructose 6-phosphate + D-Glyceraldehyde 3-phosphate. D-Fructose 6-phosphate + D-Glyceraldehyde 3-phosphate <=> D-Erythrose 4-phosphate + D-Xylulose 5-phosphate (R01067, EC 2.2.1.1). Catalysed by transketolase: tkt.
(9) D-Fructose 6-phosphate <=> alpha-D-Glucose 6-phosphate. alpha-D-Glucose 6-phosphate <=> D-Fructose 6-phosphate (R13199, EC 5.3.1.9). Catalysed by glucose-6-phosphate isomerase: V568_101860.
(10) alpha-D-Glucose 6-phosphate <=> beta-D-Glucose 6-phosphate (R02739, EC 5.3.1.9). Catalysed by glucose-6-phosphate isomerase: V568_101860.

## Reaction sequence 5 (genes listed for only part of it)
(1) CO2 + D-Ribulose 1,5-bisphosphate <=> 3-Phospho-D-glycerate. Reaction R00024.
(2) 3-Phospho-D-glycerate <=> 3-Phospho-D-glyceroyl phosphate. ATP + 3-Phospho-D-glycerate <=> ADP + 3-Phospho-D-glyceroyl phosphate (R01512, EC 2.7.2.3). Catalysed by phosphoglycerate kinase: pgk (V568_100332).
(3) 3-Phospho-D-glyceroyl phosphate <=> D-Glyceraldehyde 3-phosphate. D-Glyceraldehyde 3-phosphate + Orthophosphate + NAD+ <=> 3-Phospho-D-glyceroyl phosphate + NADH + H+ (R01061, EC 1.2.1.12). Catalysed by glyceraldehyde 3-phosphate dehydrogenase (phosphorylating): V568_100334.
(4) D-Glyceraldehyde 3-phosphate <=> Glycerone phosphate. Reaction R01015.
(5) D-Glyceraldehyde 3-phosphate + Glycerone phosphate <=> D-Fructose 1,6-bisphosphate. D-Fructose 1,6-bisphosphate <=> Glycerone phosphate + D-Glyceraldehyde 3-phosphate (R01068, EC 4.1.2.13). Catalysed by fructose-bisphosphate aldolase, class II: V568_200473.
(6) D-Fructose 1,6-bisphosphate <=> D-Fructose 6-phosphate. D-Fructose 1,6-bisphosphate + H2O <=> D-Fructose 6-phosphate + Orthophosphate (R00762, EC 3.1.3.11). Catalysed by fructose-1,6-bisphosphatase I: V568_200472; fructose-1,6-bisphosphatase II / sedoheptulose-1,7-bisphosphatase: glpX (V568_100801).
(7) D-Fructose 6-phosphate + D-Glyceraldehyde 3-phosphate <=> D-Erythrose 4-phosphate + D-Xylulose 5-phosphate. Reaction R01067 (tkt), as in step 8 of reaction sequence 4.
(8) D-Erythrose 4-phosphate + Glycerone phosphate <=> Sedoheptulose 1,7-bisphosphate. Sedoheptulose 1,7-bisphosphate <=> Glycerone phosphate + D-Erythrose 4-phosphate (R01829, EC 4.1.2.13). Catalysed by fructose-bisphosphate aldolase, class II: V568_200473.
(9) From the product of step 7: D-Erythrose 4-phosphate + D-Fructose 6-phosphate <=> Sedoheptulose 7-phosphate + D-Glyceraldehyde 3-phosphate. Reaction R08575.
(10) From the product of step 8: Sedoheptulose 1,7-bisphosphate <=> Sedoheptulose 7-phosphate. Sedoheptulose 1,7-bisphosphate + H2O <=> Sedoheptulose 7-phosphate + Orthophosphate (R01845, EC 3.1.3.11, 3.1.3.37). Catalysed by fructose-1,6-bisphosphatase II / sedoheptulose-1,7-bisphosphatase: glpX.
(11) Sedoheptulose 7-phosphate + D-Glyceraldehyde 3-phosphate <=> D-Ribose 5-phosphate + D-Xylulose 5-phosphate. Reaction R01641 (tkt), as in step 6 of reaction sequence 4.
(12) D-Ribose 5-phosphate <=> D-Ribulose 5-phosphate. Reaction R01056 (V568_101091), as in step 5 of reaction sequence 4.
(13) From the product of step 11: D-Xylulose 5-phosphate <=> D-Ribulose 5-phosphate. Reaction R01529 (V568_101263), as in step 4 of reaction sequence 4.
(14) D-Ribulose 5-phosphate <=> D-Ribulose 1,5-bisphosphate. Reaction R01523.

## Reaction sequence 6 (genes listed for only part of it)
(1) Acetyl-CoA <=> Pyruvate. Reaction R01196 or R10866.
(2) Pyruvate <=> Phosphoenolpyruvate. Reaction R00199 or R00206.
(3) Phosphoenolpyruvate <=> Oxaloacetate. Reaction R00345.
  Alternative to steps 2-3: Pyruvate <=> Oxaloacetate. ATP + Pyruvate + HCO3- <=> ADP + Orthophosphate + Oxaloacetate (R00344, EC 6.4.1.1). Catalysed by pyruvate carboxylase: V568_100286.
(4) Oxaloacetate <=> (S)-Malate. (S)-Malate + NAD+ <=> Oxaloacetate + NADH + H+ (R00342, EC 1.1.1.37). Catalysed by malate dehydrogenase: V568_100141.
(5) (S)-Malate <=> Fumarate. (S)-Malate <=> Fumarate + H2O (R01082, EC 4.2.1.2). Catalysed by fumarate hydratase, class II: fumC (V568_201181).
(6) Fumarate <=> Succinate. Quinone + Succinate <=> Hydroquinone + Fumarate (R02164, EC 1.3.5.1). Catalysed by succinate dehydrogenase flavoprotein subunit: sdhA (V568_100166); succinate dehydrogenase membrane anchor subunit: V568_100165.
(7) Succinate <=> Succinyl-CoA. ATP + Succinate + CoA <=> ADP + Orthophosphate + Succinyl-CoA (R00405, EC 6.2.1.5). Catalysed by succinyl-CoA synthetase alpha subunit: V568_100143; succinyl-CoA synthetase beta subunit: V568_100142.
(8) Succinyl-CoA <=> 2-Oxoglutarate. Reaction R01197.
(9) 2-Oxoglutarate <=> Isocitrate. Isocitrate + NADP+ <=> 2-Oxoglutarate + CO2 + NADPH + H+ (R00267, EC 1.1.1.42). Catalysed by isocitrate dehydrogenase: V568_100881.
(10) Isocitrate <=> cis-Aconitate. Isocitrate <=> cis-Aconitate + H2O (R01900, EC 4.2.1.3). Catalysed by aconitate hydratase A / 2-methylisocitrate dehydratase: V568_102109.
(11) cis-Aconitate <=> Citrate. Citrate <=> cis-Aconitate + H2O (R01325, EC 4.2.1.3). Catalysed by aconitate hydratase A / 2-methylisocitrate dehydratase: V568_102109.
(12) Citrate <=> (3S)-Citryl-CoA. Reaction R01322.
(13) (3S)-Citryl-CoA <=> Oxaloacetate + Acetyl-CoA. Reaction R00354.

## Further reactions
  Acetyl-CoA <=> Malonyl-CoA. ATP + Acetyl-CoA + HCO3- <=> ADP + Orthophosphate + Malonyl-CoA (R00742, EC 6.4.1.2). Catalysed by acetyl-CoA carboxylase, biotin carboxylase subunit: V568_101206; acetyl-CoA carboxylase carboxyl transferase subunit beta: V568_102295; acetyl-CoA carboxylase biotin carboxyl carrier protein: V568_101205.
  3-Hydroxypropionyl-CoA <=> Propenoyl-CoA. 3-Hydroxypropionyl-CoA <=> Propenoyl-CoA + H2O (R03045, EC 4.2.1.17). Catalysed by enoyl-CoA hydratase: V568_102214, V568_201146.
  Propanoyl-CoA <=> (S)-Methylmalonyl-CoA. ATP + Propanoyl-CoA + HCO3- <=> ADP + Orthophosphate + (S)-Methylmalonyl-CoA (R01859, EC 6.4.1.3). Catalysed by propionyl-CoA carboxylase alpha subunit: V568_100890; propionyl-CoA carboxylase beta subunit: ppcB (V568_100891).
  (S)-Methylmalonyl-CoA <=> (R)-Methylmalonyl-CoA. (R)-Methylmalonyl-CoA <=> (S)-Methylmalonyl-CoA (R02765, EC 5.1.99.1). Catalysed by methylmalonyl-CoA/ethylmalonyl-CoA epimerase: V568_101298.
  (R)-Methylmalonyl-CoA <=> Succinyl-CoA (R00833, EC 5.4.99.2). Catalysed by methylmalonyl-CoA mutase: V568_100889.
  3-Methylfumaryl-CoA <=> (3S)-Citramalyl-CoA. 3-Methylfumaryl-CoA + H2O <=> (3S)-Citramalyl-CoA (R09282, EC 4.2.1.153). Catalysed by 3-methylfumaryl-CoA hydratase: V568_201209.
  Crotonoyl-CoA <=> (S)-3-Hydroxybutanoyl-CoA. (S)-3-Hydroxybutanoyl-CoA <=> Crotonoyl-CoA + H2O (R03026, EC 4.2.1.17). Catalysed by enoyl-CoA hydratase: V568_102214, V568_201146.
  Acetoacetyl-CoA <=> Acetyl-CoA. 2 Acetyl-CoA <=> CoA + Acetoacetyl-CoA (R00238, EC 2.3.1.9). Catalysed by acetyl-CoA C-acetyltransferase: V568_100295, V568_200556, V568_200916.
  Catechol <=> 2-Hydroxymuconate semialdehyde. Catechol + Oxygen <=> 2-Hydroxymuconate semialdehyde (R00816, EC 1.13.11.2). Catalysed by catechol 2,3-dioxygenase: V568_101266.
  4-Methylcatechol <=> 2-Hydroxy-5-methyl-cis,cis-muconic semialdehyde. 4-Methylcatechol + Oxygen <=> 2-Hydroxy-5-methyl-cis,cis-muconic semialdehyde (R05295, EC 1.13.11.2). Catalysed by catechol 2,3-dioxygenase: V568_101266.
  (2S)-Ethylmalonyl-CoA <=> (2R)-Ethylmalonyl-CoA (R09979, EC 5.1.99.1). Catalysed by methylmalonyl-CoA/ethylmalonyl-CoA epimerase: V568_101298.
  Oxaloacetate + Acetyl-CoA <=> Citrate. Citrate + CoA <=> Acetyl-CoA + H2O + Oxaloacetate (R00351, EC 2.3.3.1). Catalysed by citrate synthase: gltA (V568_100931).
  Isocitrate <=> Oxalosuccinate. Isocitrate + NADP+ <=> Oxalosuccinate + NADPH + H+ (R01899, EC 1.1.1.42). Catalysed by isocitrate dehydrogenase: V568_100881.
  Oxalosuccinate <=> 2-Oxoglutarate. Oxalosuccinate <=> 2-Oxoglutarate + CO2 (R00268, EC 1.1.1.42). Catalysed by isocitrate dehydrogenase: V568_100881.
  2-Oxoglutarate <=> L-Glutamate. L-Glutamate + NADP+ + H2O <=> 2-Oxoglutarate + Ammonia + NADPH + H+ (R00248, EC 1.4.1.13, 1.4.1.4). Catalysed by glutamate dehydrogenase (NADP+): V568_101960; glutamate synthase (NADPH) small chain: V568_200044.
  5-Oxopentanoate <=> Glutarate. 5-Oxopentanoate + NAD+ + H2O <=> Glutarate + NADH + H+ (R02401, EC 1.2.1.20). Catalysed by succinate-semialdehyde dehydrogenase / glutarate-semialdehyde dehydrogenase: V568_100417, V568_200248, V568_200973.
  Glutarate <=> Glutaryl-CoA. Glutarate + Succinyl-CoA <=> Glutaryl-CoA + Succinate (R13035, EC 2.8.3.-). Catalysed by glutaryl-CoA transferase: V568_101002.
  Glutaryl-CoA <=> Crotonoyl-CoA. Glutaryl-CoA + Electron-transferring flavoprotein <=> Crotonoyl-CoA + Reduced electron-transferring flavoprotein + CO2 (R02488, EC 1.3.8.6). Catalysed by glutaryl-CoA dehydrogenase: V568_101001.
  Delta1-Piperideine-2-carboxylate <=> L-Pipecolate. L-Pipecolate + NADP+ <=> Delta1-Piperideine-2-carboxylate + NADPH + H+ (R02203, EC 1.5.1.21). Catalysed by delta1-piperideine-2-carboxylate reductase: V568_201127.
  L-Pipecolate <=> (S)-2,3,4,5-Tetrahydropyridine-2-carboxylate. (S)-2,3,4,5-Tetrahydropyridine-2-carboxylate <=> L-Pipecolate (R08414). Catalysed by L-pipecolate oxidase: V568_200436.
  Glycine <=> L-Serine. 5,10-Methylenetetrahydrofolate + Glycine + H2O <=> Tetrahydrofolate + L-Serine (R00945, EC 2.1.2.1). Catalysed by glycine hydroxymethyltransferase: V568_101359.
  Hydroxypyruvate <=> D-Glycerate. D-Glycerate + NAD+ <=> Hydroxypyruvate + NADH + H+ (R01388, EC 1.1.1.26, 1.1.1.81). Catalysed by glyoxylate reductase: V568_102222; glyoxylate/hydroxypyruvate reductase: V568_102207.
  D-Glycerate <=> 2-Phospho-D-glycerate. D-Glycerate + ATP <=> 2-Phospho-D-glycerate + ADP (R08572, EC 2.7.1.165). Catalysed by glycerate 2-kinase: V568_101784.
  2-Phospho-D-glycerate <=> Phosphoenolpyruvate. 2-Phospho-D-glycerate <=> Phosphoenolpyruvate + H2O (R00658, EC 4.2.1.11). Catalysed by enolase 1/2/3: V568_100948.
  trans-Cinnamate <=> cis-3-(3-Carboxyethenyl)-3,5-cyclohexadiene-1,2-diol. trans-Cinnamate + Oxygen + NADH + H+ <=> cis-3-(3-Carboxyethenyl)-3,5-cyclohexadiene-1,2-diol + NAD+ (R06783, EC 1.14.12.19). Catalysed by 3-phenylpropionate/trans-cinnamate dioxygenase ferredoxin reductase component: V568_200615.
  5-Carboxy-2-pentenoyl-CoA <=> (3S)-3-Hydroxyadipyl-CoA. 5-Carboxy-2-pentenoyl-CoA + H2O <=> (3S)-3-Hydroxyadipyl-CoA (R06942, EC 4.2.1.17). Catalysed by enoyl-CoA hydratase: V568_102214, V568_201146.
  (3S)-3-Hydroxyadipyl-CoA <=> 3-Oxoadipyl-CoA. (3S)-3-Hydroxyadipyl-CoA + NAD+ <=> 3-Oxoadipyl-CoA + NADH + H+ (R06941, EC 1.1.1.157). Catalysed by 3-hydroxybutyryl-CoA dehydrogenase: V568_100103, V568_200235, V568_201145.
  10-Formyltetrahydrofolate <=> 5,10-Methenyltetrahydrofolate. 5,10-Methenyltetrahydrofolate + H2O <=> 10-Formyltetrahydrofolate + H+ (R01655, EC 3.5.4.9). Catalysed by methylenetetrahydrofolate dehydrogenase (NADP+) / methenyltetrahydrofolate cyclohydrolase: V568_200576.
  5,10-Methenyltetrahydrofolate <=> 5,10-Methylenetetrahydrofolate. 5,10-Methylenetetrahydrofolate + NADP+ <=> 5,10-Methenyltetrahydrofolate + NADPH (R01220, EC 1.5.1.5). Catalysed by methylenetetrahydrofolate dehydrogenase (NADP+) / methenyltetrahydrofolate cyclohydrolase: V568_200576.
  5,10-Methylenetetrahydrofolate <=> 5-Methyltetrahydrofolate. 5-Methyltetrahydrofolate + NAD+ <=> 5,10-Methylenetetrahydrofolate + NADH + H+ (R07168, EC 1.5.1.54). Catalysed by methylenetetrahydrofolate reductase (NADH): metF (V568_100613).
  (2R)-3-Sulfolactate <=> 3-Sulfopyruvate. (2R)-3-Sulfolactate + NAD+ <=> 3-Sulfopyruvate + NADH + H+ (R07136, EC 1.1.1.37). Catalysed by malate dehydrogenase: V568_100141.
  L-Aspartate <=> 4-Phospho-L-aspartate. ATP + L-Aspartate <=> ADP + 4-Phospho-L-aspartate (R00480, EC 2.7.2.4). Catalysed by aspartate kinase: V568_100196.
  4-Phospho-L-aspartate <=> L-Aspartate 4-semialdehyde. L-Aspartate 4-semialdehyde + Orthophosphate + NADP+ <=> 4-Phospho-L-aspartate + NADPH + H+ (R02291, EC 1.2.1.11). Catalysed by aspartate-semialdehyde dehydrogenase: V568_200456.
  2-Hydroxy-5-carboxymethylmuconate semialdehyde <=> 5-Carboxymethyl-2-hydroxymuconate. 2-Hydroxy-5-carboxymethylmuconate semialdehyde + NAD+ + H2O <=> 5-Carboxymethyl-2-hydroxymuconate + NADH + H+ (R04418, EC 1.2.1.60). Catalysed by 5-carboxymethyl-2-hydroxymuconic-semialdehyde dehydrogenase: V568_200149.
  5-Carboxymethyl-2-hydroxymuconate <=> 5-Carboxy-2-oxohept-3-enedioate (R04379, EC 5.3.3.10). Catalysed by 5-carboxymethyl-2-hydroxymuconate isomerase: V568_200148.
  2-Dehydro-3-deoxy-D-gluconate <=> 2-Dehydro-3-deoxy-6-phospho-D-gluconate. ATP + 2-Dehydro-3-deoxy-D-gluconate <=> ADP + 2-Dehydro-3-deoxy-6-phospho-D-gluconate (R01541, EC 2.7.1.45). Catalysed by 2-dehydro-3-deoxygluconokinase: V568_101255.
  Oxaloacetate <=> Phosphoenolpyruvate. ATP + Oxaloacetate <=> ADP + Phosphoenolpyruvate + CO2 (R00341, EC 4.1.1.49). Catalysed by phosphoenolpyruvate carboxykinase (ATP): pckA (V568_102314).
  (S)-Malate <=> Pyruvate + CO2. (S)-Malate + NADP+ <=> Pyruvate + CO2 + NADPH + H+ (R00216, EC 1.1.1.40). Catalysed by malate dehydrogenase (oxaloacetate-decarboxylating)(NADP+): V568_101083.
  2-Oxo-2,3-dihydrofuran-5-acetate <=> 3-Oxoadipate. 2-Oxo-2,3-dihydrofuran-5-acetate + H2O <=> 3-Oxoadipate (R02991, EC 3.1.1.24). Catalysed by 3-oxoadipate enol-lactonase: V568_200708.
  3-(Methylthio)propanoyl-CoA <=> 3-(Methylthio)acryloyl-CoA. 3-(Methylthio)propanoyl-CoA + Acceptor <=> 3-(Methylthio)acryloyl-CoA + Reduced acceptor (R11130, EC 1.3.99.41). Catalysed by 3-(methylsulfanyl)propanoyl-CoA dehydrogenase: V568_101732, V568_200555.
  Nitrite <=> Nitrate. Nitrite + Acceptor + H2O <=> Nitrate + Reduced acceptor (R00798, EC 1.7.99.-). Catalysed by nitrate reductase / nitrite oxidoreductase, alpha subunit: V568_201065; nitrate reductase / nitrite oxidoreductase, beta subunit: V568_201067.
  Nitrite <=> Nitric oxide. Nitric oxide + H2O + Ferricytochrome c <=> Nitrite + Ferrocytochrome c + H+ (R00783, EC 1.7.2.1). Catalysed by nitrite reductase (NO-forming): V568_201110.
  Nitrite <=> Nitric oxide. Nitric oxide + H2O + Oxidized azurin <=> Nitrite + Reduced azurin + H+ (R00785, EC 1.7.2.1). Catalysed by nitrite reductase (NO-forming): V568_201110.
  Nitrate <=> Nitrite. Nitrate + Hydroquinone <=> Nitrite + Quinone + H2O (R09497, EC 1.7.5.1). Catalysed by nitrate reductase / nitrite oxidoreductase, alpha subunit: V568_201065; nitrate reductase / nitrite oxidoreductase, beta subunit: V568_201067.
  (Z)-But-2-ene-1,2,3-tricarboxylate <=> (2S,3R)-3-Hydroxybutane-1,2,3-tricarboxylate. (2S,3R)-3-Hydroxybutane-1,2,3-tricarboxylate <=> (Z)-But-2-ene-1,2,3-tricarboxylate + H2O (R04425, EC 4.2.1.99). Catalysed by aconitate hydratase A / 2-methylisocitrate dehydratase: V568_102109.
  Nitric oxide <=> Nitrous oxide. 2 Nitric oxide + 2 Ferrocytochrome c + 2 H+ <=> Nitrous oxide + 2 Ferricytochrome c + H2O (R00294, EC 1.7.2.5). Catalysed by nitric oxide reductase subunit B: V568_201120.
  Acetaldehyde <=> Acetate. Acetaldehyde + NAD+ + H2O <=> Acetate + NADH + H+ (R00710, EC 1.2.1.3). Catalysed by aldehyde dehydrogenase (NAD+): V568_200312, V568_200677.
  Glycolate <=> Glyoxylate. Glycolate + NADP+ <=> Glyoxylate + NADPH + H+ (R00465, EC 1.1.1.79). Catalysed by glyoxylate/hydroxypyruvate reductase: V568_102207.
  Glycolate <=> Glyoxylate. Glycolate + Oxygen <=> Glyoxylate + Hydrogen peroxide (R00475, EC 1.1.3.15). Catalysed by glycolate dehydrogenase FAD-linked subunit: V568_201198; glycolate dehydrogenase FAD-binding subunit: V568_201197; glycolate dehydrogenase iron-sulfur subunit: V568_201196.
  Glycolate <=> Glyoxylate. Glycolate + Acceptor <=> Glyoxylate + Reduced acceptor (R00476, EC 1.1.99.14). Catalysed by glycolate dehydrogenase FAD-linked subunit: V568_201198; glycolate dehydrogenase FAD-binding subunit: V568_201197; glycolate dehydrogenase iron-sulfur subunit: V568_201196.
  Glycolate <=> Glyoxylate. Glycolate + NAD+ <=> Glyoxylate + NADH + H+ (R00717, EC 1.1.1.26). Catalysed by glyoxylate reductase: V568_102222.
  Succinate <=> Succinyl-CoA. Succinyl-CoA + Acetate <=> Acetyl-CoA + Succinate (R10343, EC 2.8.3.18). Catalysed by succinyl-CoA:acetate CoA-transferase: V568_101036.
  Pyruvate <=> Acetyl-CoA. Pyruvate + CoA + NAD+ <=> Acetyl-CoA + CO2 + NADH + H+ (R00209, EC 1.2.1.104). Catalysed by pyruvate dehydrogenase E1 component subunit alpha: V568_100951; pyruvate dehydrogenase E1 component subunit beta: V568_100952; dihydrolipoyl dehydrogenase: V568_100149; pyruvate dehydrogenase E2 component (dihydrolipoyllysine-residue acetyltransferase): V568_200065.
  Pyruvate + Succinate semialdehyde <=> 2,4-Dihydroxyhept-2-enedioate. Succinate semialdehyde + Pyruvate <=> 2,4-Dihydroxyhept-2-enedioate (R01647, EC 4.1.2.52). Catalysed by 4-hydroxy-2-oxoheptanedioate aldolase: V568_101268, V568_200154.
  Succinate semialdehyde <=> Succinate. Succinate semialdehyde + NAD+ + H2O <=> Succinate + NADH + H+ (R00713, EC 1.2.1.16). Catalysed by succinate-semialdehyde dehydrogenase / glutarate-semialdehyde dehydrogenase: V568_100417, V568_200248, V568_200973.

Name of this pathway: Microbial metabolism in diverse environments - Brucella ceti TE28753-12
KEGG pathway bcee01120
Class: Pathway map
